AGORA2 Enterococcus faecalis T20: Pyrimidine synthesis
Organism: Enterococcus faecalis T20
22 reactions and 15 genes.

- 2 ATP + L-glutamine + H2O + Bicarbonate -> 2 ADP + Carbamoyl phosphate + L-glutamate + 2 H+ + phosphate in the cytosol. Carbamoyl-Phosphate Synthase (Glutamine-Hydrolysing) (EC 6.3.5.5), encoded by 1169285.3.1412_1.peg or 1169285.3.1413_4.peg. Rhea 18636; KEGG R00575; MetaNetX MNXR96485.
- L-aspartate + Carbamoyl phosphate -> N-Carbamoyl-L-aspartate + H+ + phosphate in the cytosol. aspartate carbamoyltransferase (EC 2.1.3.2), encoded by 1169285.3.1415_5.peg. Rhea 20016; KEGG R01397; MetaNetX MNXR96080.
- (S)-dihydroorotate + H2O <-> N-Carbamoyl-L-aspartate + H+ in the cytosol. Dihydroorotase (EC 3.5.2.3), encoded by 1169285.3.1414_6.peg. Rhea 24299; KEGG R01993; MetaNetX MNXR97428.
- ATP + L-glutamine + H2O + UTP -> ADP + CTP + L-glutamate + 2 H+ + phosphate in the cytosol. CTP Synthase (Glutamine) (EC 6.3.4.2), encoded by 1169285.3.933_19.peg. Rhea 26429; KEGG R00573; MetaNetX MNXR96945.
- (S)-dihydroorotate + Fumarate -> Orotate + Succinate in the cytosol. Fumarate dependent DHORD (EC 1.3.98.1), encoded by 1169285.3.280_9.peg.
- Orotate + 5-Phospho-alpha-D-ribose 1-diphosphate -> Orotidine 5-phosphate + Diphosphate in the cytosol. Orotidine-5-phosphate pyrophosphate phosphoribosyltransferase (EC 2.4.2.10), encoded by 1169285.3.1408_13.peg. MetaNetX MNXR69599.
- H+ + Orotidine 5-phosphate -> CO2 + UMP in the cytosol. Orotidine-5-Phosphate Decarboxylase (EC 4.1.1.23), encoded by 1169285.3.1409_14.peg. Rhea 11599; KEGG R00965; MetaNetX MNXR102190.
- ATP + Uridine -> ADP + H+ + UMP in the cytosol. Uridine Kinase (ATP:Uridine) (EC 2.7.1.213, 2.7.1.48), encoded by WMA_RS06125. KEGG R00964; MetaNetX MNXR105162.
- Cytidine + dCTP -> CMP + dCDP + H+ in the cytosol. cytidine kinase (dCTP:Cytidine) (EC 2.7.1.48), encoded by WMA_RS06125. MetaNetX MNXR73903.
- Cytidine + dUTP -> CMP + dUDP + H+ in the cytosol. cytidine kinase (dUTP:Cytidine) (EC 2.7.1.48), encoded by WMA_RS06125. MetaNetX MNXR73904.
- Cytidine + dATP -> CMP + dADP + H+ in the cytosol. cytidine kinase (dATP:Cytidine) (EC 2.7.1.48), encoded by WMA_RS06125. MetaNetX MNXR59265.
- Cytidine + dGTP -> CMP + dGDP + H+ in the cytosol. cytidine kinase (dGTP:Cytidine) (EC 2.7.1.48), encoded by WMA_RS06125. MetaNetX MNXR73843.
- Cytidine + dTTP -> CMP + dTDP + H+ in the cytosol. cytidine kinase (dTTP:Cytidine) (EC 2.7.1.48), encoded by WMA_RS06125. MetaNetX MNXR73844.
- GTP + Uridine -> GDP + H+ + UMP in the cytosol. uridine kinase (GTP:Uridine) (EC 2.7.1.48), encoded by WMA_RS06125. KEGG R00968; MetaNetX MNXR105163.
- ITP(3-) + Uridine -> H+ + IDP(3-) + UMP in the cytosol. uridine kinase (ITP:Uridine) (EC 2.7.1.48), encoded by WMA_RS06125. KEGG R00970; MetaNetX MNXR105164.
- Uridine + UTP -> H+ + UDP + UMP in the cytosol. uridine kinase (UTP:Uridine) (EC 2.7.1.48), encoded by WMA_RS06125. MetaNetX MNXR73712.
- dCTP + Uridine -> dCDP + H+ + UMP in the cytosol. uridine kinase (dCTP:Uridine) (EC 2.7.1.48), encoded by WMA_RS06125. MetaNetX MNXR73895.
- dUTP + Uridine -> dUDP + H+ + UMP in the cytosol. uridine kinase (dUTP:Uridine) (EC 2.7.1.48), encoded by WMA_RS06125. MetaNetX MNXR73896.
- dATP + Uridine -> dADP + H+ + UMP in the cytosol. uridine kinase (dATP:Uridine) (EC 2.7.1.48), encoded by WMA_RS06125. MetaNetX MNXR59266.
- dGTP + Uridine -> dGDP + H+ + UMP in the cytosol. uridine kinase (dGTP:Uridine) (EC 2.7.1.48), encoded by WMA_RS06125. MetaNetX MNXR73814.
- dTTP + Uridine -> dTDP + H+ + UMP in the cytosol. uridine kinase (dTTP:Uridine) (EC 2.7.1.48), encoded by WMA_RS06125. MetaNetX MNXR73845.
- alpha-D-Ribose 5-phosphate + uracil <-> H2O + Pseudouridine 5-phosphate in the cytosol. yUMP synthetase (EC 4.2.1.70), encoded by ((WMA_RS04095 or WMA_RS14680) and WMA_RS08450) or (unknown gene and WMA_RS05300 and WMA_RS09330 and WMA_RS10215 and unknown genes. MetaNetX MNXR70083.

Genes: 1169285.3.1415_5.peg, 1169285.3.1412_1.peg, 1169285.3.1413_4.peg, 1169285.3.933_19.peg, 1169285.3.280_9.peg, 1169285.3.1414_6.peg, 1169285.3.1409_14.peg, 1169285.3.1408_13.peg, WMA_RS06125, WMA_RS04095, WMA_RS14680, WMA_RS08450, WMA_RS05300, WMA_RS09330, WMA_RS10215